Nucleotide Metabolism in Bacteroides sp.
Subsystem of Bacteroides sp. 2_1_33B (cgj-tang/MAMBO_MCMC_run), a genome-scale metabolic model of Bacteroides sp.. It holds 3 reactions and 3 genes.
The model file names no subsystems; reactions are grouped by the subsystem or pathway that their identifiers have in BiGG, VMH, KEGG or MetaCyc, so a group may be only a fragment of its pathway.

1. adenylate kinase (Inorganic triphosphate) (ADK2), EC 2.7.4.3
   AMP + triphosphate(5-) <-> ADP + Diphosphate  (cytosol)
   Genes: 0000000.0.peg.2444

2. Phosphoribosylaminoimidazole carboxylase (AIRC4), EC 4.1.1.21
   5-amino-1-(5-phospho-D-ribosyl)imidazole + ATP + Bicarbonate -> 5-amino-1-(5-phospho-D-ribosyl)imidazole-4-carboxylate + ADP + H+ + phosphate  (cytosol)
   Genes: 469589.3.peg.2220

3. CTP synthase (NH3) (CTPS1), EC 6.3.4.2
   ATP + Ammonium + UTP -> ADP + CTP + 2 H+ + phosphate  (cytosol)
   Genes: 0000000.0.peg.1083